Pathway: Nitrogen metabolism - Chryseobacterium sp. 6424
KEGG pathway chrz00910
Organism: Chryseobacterium sp. 6424 (Prokaryotes > Bacteria > Bacteroidota > Chryseobacterium)
Derived from the reference map by orthology, which does not show that the pathway is active here.
Class: Metabolism > Energy metabolism

## Denitrification, nitrate => nitrogen (module M00529, partly present)
1) Nitrate <=> Nitrite. Nitrite + Acceptor + H2O <=> Nitrate + Reduced acceptor (R00798, EC 1.7.99.-). Catalysed by assimilatory nitrate reductase catalytic subunit: CO230_10660.
2) Nitrite => Nitric oxide. Nitric oxide + H2O + Ferricytochrome c <=> Nitrite + Ferrocytochrome c + H+ (R00783, EC 1.7.2.1). Catalysed by nitrite reductase (NO-forming): nirK (CO230_09930). Alternatively: Nitric oxide + H2O + Oxidized azurin <=> Nitrite + Reduced azurin + H+ (R00785, EC 1.7.2.1). Catalysed by nitrite reductase (NO-forming): nirK.
3) Nitric oxide => Nitrous oxide. Reaction R00294. No gene is listed for this step.
4) Nitrous oxide => Nitrogen. Nitrogen + 2 Ferricytochrome c + H2O <=> Nitrous oxide + 2 Ferrocytochrome c + 2 H+ (R02804, EC 1.7.2.4). Catalysed by nitrous-oxide reductase: CO230_09410.

## Further reactions
- Ammonia => L-Glutamine. ATP + L-Glutamate + Ammonia <=> ADP + Orthophosphate + L-Glutamine (R00253, EC 6.3.1.2). Catalysed by glutamine synthetase: CO230_00495.
- L-Glutamate <=> Ammonia. L-Glutamate + NADP+ + H2O <=> 2-Oxoglutarate + Ammonia + NADPH + H+ (R00248, EC 1.4.1.4). Catalysed by glutamate dehydrogenase (NADP+): CO230_00400.
- CO2 => HCO3-. HCO3- + H+ <=> CO2 + H2O (R10092, EC 4.2.1.1). Catalysed by carbonic anhydrase: CO230_03965, CO230_10885, CO230_10900.

## Other genes on the map
- CO230_10645: MFS transporter [K02575]
- CO230_10650: MFS transporter [K02575]
